Miscellaneous in Homo sapiens
Subsystem of blankName (QuantitativeBiology/ai-hackathon-humangem), a genome-scale metabolic model of Homo sapiens. It holds 80 reactions and 95 genes.

- CO2 + H2O ⇌ H+ + HCO3- in the extracellular. carbonate hydro-lyase (carbon-dioxide-forming) (EC 4.2.1.1), encoded by CA12 or CA2 or CA9 or CA14 or CA6 or CA4. PMID 10938543, 11493685, 12713833, 12747791, 14640555, 17259996, 17504134, 17826101, 7011879, 7672338.
- CO2 + H2O ⇌ H+ + HCO3- in the cytosol. carbonate hydro-lyase (carbon-dioxide-forming) (EC 4.2.1.1), encoded by CA2 or CA1 or CA3 or CA7 or CA13.
- H2O2 + methanol → formaldehyde + 2 H2O in the cytosol. methanol:hydrogen-peroxide oxidoreductase (EC 1.11.1.6, 1.11.1.7), encoded by PRDX6 or EPX or CAT or PXDN or LPO. PMID 12054464.
- methanol + NAD+ → formaldehyde + H+ + NADH in the cytosol. methanol:NAD+ oxidoreductase (EC 1.1.1.244), encoded by ADHFE1 or ADH6 or PTGR3 or ADH1A or ADH7 or ADH1B or ADH5 or ADH4 or ADH1C.
- NH4+ ⇌ H+ + NH3 in the cytosol. MAR05127, no gene assigned.
- NH4+ ⇌ H+ + NH3 in the extracellular. MAR05128, no gene assigned.
- H2O + triphosphate → H+ + Pi + PPi in the cytosol. Triphosphate phosphohydrolase (EC 3.6.1.25), no gene assigned. PMID 11278456.
- H2O + PPi → H+ + 2 Pi in the nucleus. diphosphate phosphohydrolase, encoded by LHPP or PPA2 or PRUNE1 or PPA1.
- H2O + triphosphate → H+ + Pi + PPi in the mitochondria. Triphosphate phosphohydrolase, no gene assigned.
- H2O2 + methanol → formaldehyde + 2 H2O in the lysosome. MAR08752 (EC 1.11.1.7, 1.11.1.8, 1.11.2.2), encoded by MPO or TPO or PRDX6 or EPX or LPO.
- H+ + NADP+ + 2 reduced ferredoxin ⇌ NADPH + 2 oxidized ferredoxin in the mitochondria. Ferredoxin:NADP+ oxidoreductase (EC 1.18.1.2), encoded by FDXR.
- H+ + NADPH + ubiquinone → NADP+ + ubiquinol in the cytosol. Thioredoxin (Ubiquinone 10) Reductase (NADPH) (EC 1.8.1.9), encoded by TXNRD1. PMID 12435734, 8577704, 8999974.
- H+ + NADH + ubiquinone → NAD+ + ubiquinol in the cytosol. Thioredoxin (Ubiquinone 10) Reductase (NADH) (EC 1.8.1.9), encoded by TXNRD1. PMID 12435734, 8577704, 8999974.
- 2 ferrocytochrome B5 + 2 H+ + O2 + palmitoyl-CoA → 2 ferricytochrome B5 + 2 H2O + palmitoleoyl-CoA in the cytosol. Steroyl Coenzyme A, Hydrogen-Donor:Oxygen Oxidoreductase Polyunsaturated Fatty Acid Biosynthesis (EC 1.14.19.1), encoded by SCD or SCD5. PMID 15907797, 17530838, 18286258.
- 2 ferrocytochrome B5 + 2 H+ + O2 + stearoyl-CoA → 2 ferricytochrome B5 + 2 H2O + oleoyl-CoA in the cytosol. Steroyl Coenzyme A, Hydrogen-Donor:Oxygen Oxidoreductase Polyunsaturated Fatty Acid Biosynthesis (EC 1.14.19.1), encoded by SCD or SCD5. PMID 15907797, 17530838, 18286258.
- 3 H2O + 6-[(1S,2R)-1,2-dihydroxy-3-triphosphooxypropyl]-7,8-dihydropterin ⇌ dihydroneopterin + 2 H+ + 3 Pi in the extracellular. 2-Amino-4-Hydroxy-6- (Erythro-1, 2, 3-Trihydroxypropyl) Dihydropteridine Triphosphate Phosphohydrolase (Alkaline Optimum) (EC 3.1.3.1), encoded by ALPL. PMID 1730777.
- H2O + NAD+ + 3,4-dihydroxymandelaldehyde ⇌ 2 H+ + NADH + 3,4-dihydroxymandelate in the mitochondria. 3, 4-Dihydroxymandelaldehyde:NAD+ Oxidoreductase Tyrosine Metabolism (EC 1.2.1.5), encoded by ALDH3B1 or ALDH3A1 or ALDH3B2 or ALDH1A3. PMID 10424772, 11958479, 3466164.
- H2O + NADP+ + 3,4-dihydroxymandelaldehyde → 2 H+ + NADPH + 3,4-dihydroxymandelate in the mitochondria. 3, 4-Dihydroxymandelaldehyde:NADP+ Oxidoreductase Tyrosine Metabolism (EC 1.2.1.5), encoded by ALDH3B1 or ALDH3A1 or ALDH3B2 or ALDH1A3. PMID 11790142, 12604221.
- H2O + NAD+ + 3-methoxy-4-hydroxyphenylacetaldehyde ⇌ 2 H+ + NADH + homovanillate in the mitochondria. 3-Methoxy-4-Hydroxyphenylacetaldehyde:NAD+ Oxidoreductase Tyrosine Metabolism (EC 1.2.1.5), encoded by ALDH3B1 or ALDH3A1 or ALDH3B2 or ALDH1A3. PMID 17379813, 18621017.
- H2O + NADP+ + 3-methoxy-4-hydroxyphenylacetaldehyde → 2 H+ + NADPH + homovanillate in the mitochondria. 3-Methoxy-4-Hydroxyphenylacetaldehyde:NADP+ Oxidoreductase Tyrosine Metabolism (EC 1.2.1.5), encoded by ALDH3B1 or ALDH3A1 or ALDH3B2 or ALDH1A3. PMID 1898068.
- H2O + NAD+ + 3-methoxy-4-hydroxyphenylglycolaldehyde ⇌ 2 H+ + NADH + vanillylmandelate in the mitochondria. 3-Methoxy-4-Hydroxyphenylglycolaldehyde:NAD+ Oxidoreductase Tyrosine Metabolism (EC 1.2.1.5), encoded by ALDH3B1 or ALDH3A1 or ALDH3B2 or ALDH1A3. PMID 17379813, 18621017.
- H2O + NADP+ + 3-methoxy-4-hydroxyphenylglycolaldehyde → 2 H+ + NADPH + vanillylmandelate in the mitochondria. 3-Methoxy-4-Hydroxyphenylglycolaldehyde:NADP+ Oxidoreductase Tyrosine Metabolism (EC 1.2.1.5), encoded by ALDH3B1 or ALDH3A1 or ALDH3B2 or ALDH1A3. PMID 17379813, 18621017.
- 4 H+ + uroporphyrinogen I ⇌ 4 CO2 + coproporphyrinogen I in the extracellular. Uroporphyrinogen I Carboxy-Lyase (EC 4.1.1.37), encoded by UROD. PMID 17360334.
- cholesterol + (2E)-hexadecenoyl-CoA → cholesterol-ester-palmn + CoA in the endoplasmic reticulum. Sterol O-Acyltransferase (EC 2.3.1.26), encoded by SOAT1 or SOAT2. PMID 2760547, 7822296, 9242919.
- sn-glycerol-3-phosphate + (2E)-hexadecenoyl-CoA → 1-acylglycerol-3P-palmn + CoA in the cytosol. Glycerol-3-Phosphate 1-O-Acyltransferase (EC 2.3.1.15), encoded by GPAT3 or GPAT4. PMID 12573444, 17170135, 17389595.
- H2O + GM1 → galactose + GM2 in the extracellular. D-Galactosyl-N-Acetyl-D-Galactosaminyl- (N-Acetylneuraminyl)-D- Galactosyl-D-Glucosylceramide Galactohydrolase (EC 3.2.1.23), encoded by GLB1. PMID 12133002, 4475632, 5810070.
- dADP + H2O + oxidized thioredoxin → ADP + thioredoxin in the mitochondria. 2-Deoxyuridine 5-Diphosphate:Oxidized-Thioredoxin 2-Oxidoreductase (EC 1.17.4.1), encoded by (RRM2B and TXN2 and RRM1 and RRM2) or (RRM2B and TXN and RRM1 and RRM2). PMID 5553404, 5671058.
- dGDP + H2O + oxidized thioredoxin → GDP + thioredoxin in the mitochondria. 2-Deoxyuridine 5-Diphosphate:Oxidized-Thioredoxin 2-Oxidoreductase (EC 1.17.4.1), encoded by (RRM2B and TXN2 and RRM1 and RRM2) or (RRM2B and TXN and RRM1 and RRM2). PMID 5553404, 5671058.
- gamma-linolenoyl-CoA + 4 H+ + 2 malonyl-CoA + 2 NADPH + 2 O2 → 4 CO2 + 2 CoA + dihomo-gamma-linolenoyl-CoA + 2 H2O + 2 NADP+ in the endoplasmic reticulum. Long-Chain-Acyl Coenzyme A Dehydrogenase (EC 2.3.1.86), no gene assigned.
- H+ + H2O2 + thiocyanate ⇌ H2O + hypothiocyanite in the extracellular. Dihydrolipoyl Dehydrogenase (EC 1.8.1.4), encoded by LPO. PMID 11013238, 9665099.
- H+ + H2O2 + thiocyanate ⇌ H2O + hypothiocyanite in the lysosome. Dihydrolipoyl Dehydrogenase (EC 1.8.1.4), encoded by MPO or PRDX6. PMID 11013238, 9665099.
- H2O + beta-casomorphin ⇌ isoleucine + beta-casomorphin (1-6) in the extracellular. MAR02639, encoded by ACE2. PMID 10969042, 11815627.
- H2O + neocasomorphin ⇌ isoleucine + neocasomorphin (1-5) in the extracellular. MAR02641 (EC 3.1.6.2), encoded by ACE2. PMID 10969042, 11815627.
- H2O + apelin-13 ⇌ phenylalanine + apelin-(1-12) in the extracellular. MAR02643, encoded by ACE2. PMID 10969042, 11384769, 11815627.
- 2 H2O + kinetensin ⇌ leucine + phenylalanine + kinetensin 1-7 in the extracellular. Chymase (EC 3.4.21.39), encoded by CMA1. PMID 1800960.
- H2O + kinetensin ⇌ leucine + kinetensin 1-8 in the extracellular. Carboxypeptidase A (EC 3.4.17.1), encoded by CPA1 or CPA2 or CPA5 or CPA6. PMID 1800960.
- H2O + neuromedin N ⇌ leucine + neuromedin N(1-4) in the extracellular. Carboxypeptidase A (EC 3.4.17.1), encoded by CPA1 or CPA2 or CPA5 or CPA6. PMID 1309362.
- 3 H2O2 + 2 Cyanosulfurous Acid Anion → 6 H+ + 2 H2O + 2 sulfite + 2 Cyanate in the cytosol. Peroxidase (EC 1.11.1.7), encoded by TPO or PRDX6. PMID 11013238.
- 3 H2O2 + 2 Cyanosulfurous Acid Anion → 6 H+ + 2 H2O + 2 sulfite + 2 Cyanate in the extracellular. Peroxidase (EC 1.11.1.7), encoded by LPO. PMID 11013238.
- 3 H2O2 + 2 Cyanosulfurous Acid Anion → 6 H+ + 2 H2O + 2 sulfite + 2 Cyanate in the lysosome. Peroxidase (EC 1.11.1.7), encoded by MPO or PRDX6. PMID 11013238.
- 3 H2O2 + 2 Cyanosulfurous Acid Anion → 6 H+ + 2 H2O + 2 sulfite + 2 Cyanate in the nucleus. Peroxidase (EC 1.11.1.7), encoded by MPO. PMID 11013238.
- H2O + neurotensin ⇌ neurotensin 1-10 + neurotensin 11-13 in the mitochondria. Neurolysin (EC 3.4.24.16), encoded by NLN. PMID 11284698, 8869556, 9257187.
- 2 H2O + Dynorphin B ⇌ dynorphin A-(1-5) + Dynorphin B (10-13) + Dynorphin B (6-9) in the cytosol. Thimet Oligopeptidase (EC 3.4.24.15), no gene assigned. PMID 11284698, 8373360.
- H2O + 2,3-cyclic-UMP ⇌ H+ + 3-UMP in the extracellular. 2',3'-Cyclic-Nucleotide 3'-Phosphodiesterase (EC 3.1.4.37), encoded by CNP. PMID 12225906.
- H+ + NADH + O2 + allopregnanolone → H2O + NAD+ + 21-hydroxyallopregnanolone in the endoplasmic reticulum. Steroid 21-Monooxygenase (EC 1.14.99.10), encoded by CYP21A2. PMID 12376740.
- H+ + NADH + O2 + 8-Dehydrocholesterol → H2O + NAD+ + 27Alpha-Hydroxy-8-Dehydrocholesterol in the cytosol. MAR03039, no gene assigned. PMID 11254748, 12581873.
- H+ + NADH + O2 + 8-Dehydrocholesterol → H2O + NAD+ + 27Alpha-Hydroxy-8-Dehydrocholesterol in the mitochondria. MAR03040, encoded by CYP27A1. PMID 11254748, 12581873.
- H2O + neuromedin B ⇌ neuromedin B(1-3) + neuromedin B(4-10) in the lysosome. Tripeptidyl-Peptidase I (EC 3.4.14.9), encoded by TPP1. PMID 12038963.
- UDP-glucuronate + 3-carboxy-alpha-chromanol → UDP + alpha-CEHC-glucuronide in the endoplasmic reticulum. Glucuronosyltransferase (EC 2.4.1.17), encoded by UGT2B10 or UGT2B28 or UGT2B4 or UGT1A6 or UGT2B7 or UGT2B15 or UGT2B17 or UGT2B11 or UGT1A5 or UGT1A9 or UGT1A1 or UGT1A10 or UGT1A3 or UGT1A7 or UGT1A4. PMID 10191290.
- UDP-glucuronate + gamma-carboxyethyl-hydroxychroman → UDP + gamma-CEHC-glucuronide in the endoplasmic reticulum. Glucuronosyltransferase (EC 2.4.1.17), encoded by UGT2B10 or UGT2B28 or UGT2B4 or UGT1A6 or UGT2B7 or UGT2B15 or UGT2B17 or UGT2B11 or UGT1A5 or UGT1A9 or UGT1A1 or UGT1A10 or UGT1A3 or UGT1A7 or UGT1A4. PMID 10191290.
- H2O + 5-Ht-Moduline ⇌ L-Leucyl-L-Serine + L-Alanyl-L-Leucine in the cytosol. MAR03126 (EC 2.5.1.18), no gene assigned. PMID 10440096.
- H2O + N-acetyl-seryl-aspartyl-lysyl-proline ⇌ N-acetyl-seryl-aspartate + lysyl-proline in the extracellular. Peptidyl-Dipeptidase A (EC 3.4.15.1), encoded by ACE2 or ACE. PMID 11244003.
- H+ + NADPH + O2 + Diazepam → formaldehyde + H2O + NADP+ + Nordazepam in the cytosol. Quinine 3-Monooxygenase (EC 1.14.13.67), no gene assigned. PMID 9586962.
- H+ + NADPH + O2 + Diazepam → H2O + NADP+ + formaldehyde + Nordazepam in the endoplasmic reticulum. Quinine 3-Monooxygenase (EC 1.14.13.67), encoded by CYP3A4. PMID 9586962.
- chloride + H+ + H2O2 ⇌ H2O + hypochlorite in the extracellular. Peroxidase (EC 1.11.1.7), encoded by LPO. PMID 10753880.
- H+ + nitrite + hypochlorite ⇌ H2O + nitryl-chloride in the extracellular. Peroxidase (EC 1.11.1.7), encoded by LPO. PMID 9450756.
- H+ + H2O2 + chloride ⇌ H2O + hypochlorite in the lysosome. Peroxidase (EC 1.11.1.7), encoded by MPO or PRDX6. PMID 10753880.
- H+ + hypochlorite + nitrite ⇌ H2O + nitryl-chloride in the lysosome. Peroxidase (EC 1.11.1.7), encoded by MPO or PRDX6. PMID 9450756.
- H+ + H2O2 + chloride ⇌ H2O + hypochlorite in the nucleus. Peroxidase (EC 1.11.1.7), encoded by MPO. PMID 10753880.
- H+ + hypochlorite + nitrite ⇌ H2O + nitryl-chloride in the nucleus. Peroxidase (EC 1.11.1.7), encoded by MPO. PMID 9450756.
- H2O + gamma-CEHC-glucuronide ⇌ H+ + glucuronate + gamma-carboxyethyl-hydroxychroman in the extracellular. Beta-Glucuronidase (EC 3.2.1.31), encoded by KL. PMID 10191290.
- H2O + alpha-CEHC-glucuronide ⇌ H+ + glucuronate + 3-carboxy-alpha-chromanol in the extracellular. Beta-Glucuronidase (EC 3.2.1.31), encoded by KL. PMID 10191290, 10690708, 11087858, 11818531.
- H2O + gamma-CEHC-glucuronide ⇌ glucuronate + H+ + gamma-carboxyethyl-hydroxychroman in the lysosome. Beta-Glucuronidase (EC 3.2.1.31), encoded by GUSB. PMID 10191290.
- H2O + alpha-CEHC-glucuronide ⇌ glucuronate + H+ + 3-carboxy-alpha-chromanol in the lysosome. Beta-Glucuronidase (EC 3.2.1.31), encoded by GUSB. PMID 10191290, 10690708, 11087858, 11818531.
- UDP-glucuronate + 2-Hydroxyamino-3,8-Dimethylimidazo[4,5-F]Quinoxaline → H+ + UDP + 2-Hydroxyamino-Meiqx-N2-(Beta-1-Glucosiduronyl)-2-Hydroxyamino-3,8-Dimethylimidazo[4,5-F]Quinoxaline in the cytosol. Glucuronosyltransferase (EC 2.4.1.17), encoded by UGT1A1. PMID 10537291.
- UDP-glucuronate + 2-Hydroxyamino-3,8-Dimethylimidazo[4,5-F]Quinoxaline → H+ + UDP + 2-Hydroxyamino-Meiqx-N2-(Beta-1-Glucosiduronyl)-2-Hydroxyamino-3,8-Dimethylimidazo[4,5-F]Quinoxaline in the endoplasmic reticulum. Glucuronosyltransferase (EC 2.4.1.17), encoded by UGT2B10 or UGT2B28 or UGT2B4 or UGT1A6 or UGT2B7 or UGT2B15 or UGT2B17 or UGT2B11 or UGT1A5 or UGT1A9 or UGT1A1 or UGT1A10 or UGT1A3 or UGT1A7 or UGT1A4. PMID 10537291.
- 3 DHA + 5 H+ + 5 O2- → 3 10-peroxy-docosahexaenoate + 4 H2O in the cytosol. MAR03261, no gene assigned. PMID 10694406.
- 3-(methylthio)propionic acid ⇌ Methanethiol + Acrylate in the cytosol. MAR03914 (EC 1.14.13.30), no gene assigned. PMID 479166.
- PAPS + P-Cresol → PAP + P-Cresol Sulfate in the cytosol. P-Cresol Sulfate Formation from P-Cresol, encoded by SULT1A1. PMID 19667173, 22306194.
- H2O + NADP+ + Indole → 2 H+ + NADPH + Indoxyl in the cytosol. Indoxyl Formation from Indole, encoded by CYP2E1. PMID 11808865, 12064372, 21343587.
- PAPS + Indoxyl → PAP + Indoxyl Sulfate in the cytosol. Indoxyl Sulfate Formation from Indoxyl, encoded by SULT1A1. PMID 11808865, 12064372, 21343587.
- SAM + Band Membrane Protein (Universal, Erythrocyte --> 2.1,3,4.1) ⇌ H+ + SAH + Band Membrane Protein (Methylated, Universal, Erythrocyte -> 2.1,3,4.1) in the cytosol. Band Membrane Protein-Methyltransferase, no gene assigned. PMID 21749716.
- H+ + OAA → CO2 + pyruvate in the cytosol. Oxaloacetate Decarboxylase, encoded by FAHD1. PMID 25575590.
- de-Fuc form of PA6 (wo peptide linkage) [cytosol] ⇌ de-Fuc form of PA6 (wo peptide linkage) [lysosome]. Transport of De-Fuc Form of Pa6, Lysosomal, no gene assigned.
- oxidized dithiothreitol + 3-hydroxy-2-methyl-3-phytyl-2,3-dihydronaphthoquinone → dithiothreitol + 2,3-epoxy-2,3-dihydro-2-methyl-3-phytyl-1,4-naphthoquinone in the cytosol. MAR10070, no gene assigned.
- H+ + OAA → CO2 + pyruvate in the mitochondria. MAR20110, encoded by FAHD1. PMID 25575590.
- acetyl-CoA + glyoxalate + H2O → CoA + H+ + malate in the mitochondria. MAR20111 (EC 2.3.3.9), encoded by CLYBL. PMID 24334609.
- FADH2 + O2 → FAD + H2O2 in the peroxisome. MAR20014, encoded by ACOX1 or ACOX2 or ACOX3 or DAO or DDO or NOS2 or PAOX or PIPOX or XDH. PMID 30378035.
- ubiquinone [mitochondria] + FMNH2 [cytosol] ⇌ FMN [cytosol] + ubiquinol [mitochondria]. MAR20167, encoded by DHODH. PMID 34428349.
- [protein]-N6-(lipoyl)lysine [cytosol] → lipoamide [mitochondria]. MAR20168, encoded by LIPT1. PMID 29987032.